One subsystem of GCA_025147325.1 (dienerlab/2026_strain_course), a genome-scale metabolic model of an organism or community that the file does not name: 5 reactions and 4 genes.

reaction | equation | compartment | EC | gene rule | PMID
acetyl-CoA:phosphate acetyltransferase | Phosphate + Acetyl-CoA ⇌ CoA + Acetylphosphate | cytosol | 2.3.1.8 | CP102262_1_929 | -
ATP:acetate phosphotransferase | ATP + Acetate ⇌ ADP + Acetylphosphate | cytosol | 2.7.2.1 | CP102262_1_2229 or CP102262_1_930 | -
ATP:propanoate phosphotransferase | ATP + Propionate ⇌ ADP + Propionyl phosphate | cytosol | 2.7.2.15, 2.7.2.1 | CP102262_1_2229 or CP102262_1_930 | -
pyruvate ferredoxin oxidoreductase | CO2 + H+ + Acetyl-CoA + 2 Reducedferredoxin ⇌ Pyruvate + CoA + 2 Oxidizedferredoxin | cytosol | 1.2.7.1 | - | -
(R)-Lactate:ferricytochrome-c-553 2-oxidoreductase | D-Lactate + 2 Ferricytochrome c-553 ⇌ Pyruvate + 2 Ferrocytochrome c-553 | cytosol | 1.1.2.5 | CP102262_1_894 | -

Subsystem: lactate fermentation to acetate, CO2 and hydrogen (Desulfovibrionales)